Pathway: Microbial metabolism in diverse environments - Sporomusa intestinalis JCM 13218
KEGG pathway sspr01120
Organism: Sporomusa intestinalis JCM 13218
Projected from a reference pathway through KEGG orthologs, so not all of it need apply to this organism.
Only part of this genome's gene assignments is listed here.
Class: Pathway map

Reactions
  (R)-Methylmalonyl-CoA <=> Succinyl-CoA (R00833, EC 5.4.99.2). Catalysed by methylmalonyl-CoA mutase: scpA (JCM13218_07840).
  Sulfate <=> Adenylyl sulfate. ATP + Sulfate <=> Diphosphate + Adenylyl sulfate (R00529, EC 2.7.7.4). Catalysed by sulfate adenylyltransferase subunit 2: cysD (JCM13218_20500).
  Acetylene <=> Ethylene. Acetylene + Reduced ferredoxin + 2 H+ + ATP + H2O <=> Ethylene + Oxidized ferredoxin + ADP + Orthophosphate (R05496, EC 1.18.6.1). Catalysed by nitrogenase molybdenum-iron protein alpha chain: anfD (JCM13218_38230); nitrogenase iron protein NifH: nifH_2 (JCM13218_11940).
  Glycolaldehyde <=> Glycolate. Glycolaldehyde + NAD+ + H2O <=> Glycolate + NADH + H+ (R01333, EC 1.2.1.21). Catalysed by lactaldehyde dehydrogenase / glycolaldehyde dehydrogenase: aldA (JCM13218_01970).
  Pyruvate <=> Acetyl-CoA. Pyruvate + CoA + NAD+ <=> Acetyl-CoA + CO2 + NADH + H+ (R00209, EC 1.2.1.104). Catalysed by dihydrolipoyl dehydrogenase: lpdA_1 (JCM13218_10730).
  2-Oxoglutarate <=> Succinyl-CoA. 2-Oxoglutarate + CoA + NAD+ <=> Succinyl-CoA + CO2 + NADH + H+ (R08549, EC 1.2.1.105). Catalysed by dihydrolipoyl dehydrogenase: lpdA_1.
  Urea <=> HCO3- + Ammonia. Urea + 2 H2O <=> HCO3- + 2 Ammonia (R13420, EC 3.5.1.5). Catalysed by urease subunit alpha: ureC (JCM13218_35740).
  Nitrogen <=> Ammonia. 16 ATP + Nitrogen + 8 Reduced ferredoxin + 8 H+ + 16 H2O <=> 16 Orthophosphate + 16 ADP + 8 Oxidized ferredoxin + 2 Ammonia + Hydrogen (R05185, EC 1.18.6.1). Catalysed by nitrogenase molybdenum-iron protein alpha chain: anfD; nitrogenase iron protein NifH: nifH_2.
  (S)-Lactaldehyde <=> (S)-Lactate. (S)-Lactaldehyde + NAD+ + H2O <=> (S)-Lactate + NADH + H+ (R01446, EC 1.2.1.22). Catalysed by lactaldehyde dehydrogenase / glycolaldehyde dehydrogenase: aldA.
